Biosynthesis of secondary metabolites in Saccharomyces cerevisiae S288C (part 6 of 8)
Subsystem of ecYeastGEM_Std (SysBioChalmers/workshops), a genome-scale metabolic model of Saccharomyces cerevisiae S288C. It holds 1125 reactions and 293 genes.

737. dihydroxyacetone phosphate acyltransferase (16:0), ER membrane (No2) (r_2312No2)
   0.0030259 prot_P36148 [cytoplasm] + pmet_r_2312 [endoplasmic reticulum membrane] => coenzyme A [endoplasmic reticulum membrane] + acylglycerone phosphate (16:0) [endoplasmic reticulum membrane]
   Genes: GPT2 [YKR067W]

738. B-hydroxyacyl-CoA dehydratase (trans-hexadec-2-enoyl-CoA) (reversible) (No1) (r_2169_REVNo1)
   H2O [endoplasmic reticulum membrane] + trans-hexadec-2-enoyl-CoA [endoplasmic reticulum membrane] + 2.9551e-10 prot_P40857 [cytoplasm] => (S)-3-hydroxypalmitoyl-CoA [endoplasmic reticulum membrane]
   Genes: PHS1 [YJL097W]

739. B-hydroxyacyl-CoA dehydratase (trans-tetradec-2-enoyl-CoA) (reversible) (No1) (r_2168_REVNo1)
   H2O [endoplasmic reticulum membrane] + trans-tetradec-2-enoyl-CoA [endoplasmic reticulum membrane] + 2.9551e-10 prot_P40857 [cytoplasm] => (S)-3-hydroxytetradecanoyl-CoA [endoplasmic reticulum membrane]
   Genes: PHS1 [YJL097W]

740. peroxisomal acyl-CoA thioesterase (16:1) (No1) (r_2234No1)
   H2O [peroxisome] + palmitoleoyl-CoA(4-) [peroxisome] + 3.1214e-06 prot_P41903 [cytoplasm] => coenzyme A [peroxisome] + H+ [peroxisome] + palmitoleate [peroxisome]
   Genes: TES1 [YJR019C]

741. peroxisomal acyl-CoA thioesterase (18:1) (No1) (r_2235No1)
   H2O [peroxisome] + oleoyl-CoA [peroxisome] + 3.1214e-06 prot_P41903 [cytoplasm] => coenzyme A [peroxisome] + H+ [peroxisome] + oleate [peroxisome]
   Genes: TES1 [YJR019C]

742. acyl-CoA oxidase (palmitoleoyl-CoA) (No1) (r_2242No1)
   oxygen [peroxisome] + palmitoleoyl-CoA(4-) [peroxisome] + 3.2337e-05 prot_P13711 [cytoplasm] => hydrogen peroxide [peroxisome] + trans-2,cis-9-hexadecadienoyl-CoA [peroxisome]
   Genes: POX1 [YGL205W]

743. acyl-CoA oxidase (oleoyl-CoA) (No1) (r_2245No1)
   oleoyl-CoA [peroxisome] + oxygen [peroxisome] + 3.2337e-05 prot_P13711 [cytoplasm] => hydrogen peroxide [peroxisome] + trans-2,cis-9-octadecadienoyl-CoA [peroxisome]
   Genes: POX1 [YGL205W]

744. acetyl-CoA C-acyltransferase (acetyl-CoA) (No1) (r_2283No1)
   coenzyme A [peroxisome] + acetoacetyl-CoA [peroxisome] + 1.8769e-05 prot_P27796 [cytoplasm] => 2 acetyl-CoA [peroxisome]
   Genes: POT1 [YIL160C]

745. acetyl-CoA C-acyltransferase (butanoyl-CoA) (No1) (r_2284No1)
   coenzyme A [peroxisome] + 3-oxohexanoyl-CoA [peroxisome] + 1.8769e-05 prot_P27796 [cytoplasm] => acetyl-CoA [peroxisome] + butanoyl-CoA [peroxisome]
   Genes: POT1 [YIL160C]

746. peroxisomal acyl-CoA thioesterase (4:0) (No1) (r_2232No1)
   H2O [peroxisome] + butanoyl-CoA [peroxisome] + 3.1214e-06 prot_P41903 [cytoplasm] => coenzyme A [peroxisome] + H+ [peroxisome] + butyrate [peroxisome]
   Genes: TES1 [YJR019C]

747. acyl-CoA oxidase (butanoyl-CoA) (No1) (r_2236No1)
   oxygen [peroxisome] + butanoyl-CoA [peroxisome] + 3.2337e-05 prot_P13711 [cytoplasm] => hydrogen peroxide [peroxisome] + but-2-enoyl-CoA [peroxisome]
   Genes: POX1 [YGL205W]

748. acetyl-CoA C-acyltransferase (hexanoyl-CoA) (No1) (r_2285No1)
   coenzyme A [peroxisome] + 3-oxooctanoyl-CoA [peroxisome] + 1.8769e-05 prot_P27796 [cytoplasm] => acetyl-CoA [peroxisome] + hexanoyl-CoA [peroxisome]
   Genes: POT1 [YIL160C]

749. peroxisomal acyl-CoA thioesterase (6:0) (No1) (r_2233No1)
   H2O [peroxisome] + hexanoyl-CoA [peroxisome] + 0.023148 prot_P41903 [cytoplasm] => coenzyme A [peroxisome] + H+ [peroxisome] + hexanoate [peroxisome]
   Genes: TES1 [YJR019C]

750. acyl-CoA oxidase (hexanoyl-CoA) (No1) (r_2237No1)
   oxygen [peroxisome] + hexanoyl-CoA [peroxisome] + 3.2337e-05 prot_P13711 [cytoplasm] => hydrogen peroxide [peroxisome] + trans-hex-2-enoyl-CoA [peroxisome]
   Genes: POX1 [YGL205W]

751. acetyl-CoA C-acyltransferase (stearoyl-CoA) (No1) (r_2286No1)
   coenzyme A [peroxisome] + 3-oxoicosanoyl-CoA [peroxisome] + 1.8769e-05 prot_P27796 [cytoplasm] => acetyl-CoA [peroxisome] + stearoyl-CoA [peroxisome]
   Genes: POT1 [YIL160C]

752. acyl-CoA oxidase (octadecanoyl-CoA) (No1) (r_0124No1)
   oxygen [peroxisome] + stearoyl-CoA [peroxisome] + 3.2337e-05 prot_P13711 [cytoplasm] => hydrogen peroxide [peroxisome] + trans-octadec-2-enoyl-CoA [peroxisome]
   Genes: POX1 [YGL205W]

753. peroxisomal acyl-CoA thioesterase (No1) (r_0849No1)
   H2O [peroxisome] + stearoyl-CoA [peroxisome] + 0.01462 prot_P41903 [cytoplasm] => coenzyme A [peroxisome] + H+ [peroxisome] + stearate [peroxisome]
   Genes: TES1 [YJR019C]

754. acetyl-CoA C-acyltransferase (icosanoyl-CoA) (No1) (r_2287No1)
   coenzyme A [peroxisome] + 3-oxodocosanoyl-CoA [peroxisome] + 1.8769e-05 prot_P27796 [cytoplasm] => acetyl-CoA [peroxisome] + icosanoyl-CoA [peroxisome]
   Genes: POT1 [YIL160C]

755. acyl-CoA oxidase (icosanoyl-CoA) (No1) (r_2239No1)
   oxygen [peroxisome] + icosanoyl-CoA [peroxisome] + 3.2337e-05 prot_P13711 [cytoplasm] => hydrogen peroxide [peroxisome] + trans-icos-2-enoyl-CoA [peroxisome]
   Genes: POX1 [YGL205W]

756. acetyl-CoA C-acyltransferase (docosanoyl-CoA) (No1) (r_2288No1)
   coenzyme A [peroxisome] + 3-oxotetracosanoyl-CoA [peroxisome] + 1.8769e-05 prot_P27796 [cytoplasm] => acetyl-CoA [peroxisome] + docosanoyl-CoA [peroxisome]
   Genes: POT1 [YIL160C]

757. acyl-CoA oxidase (docosanoyl-CoA) (No1) (r_2240No1)
   oxygen [peroxisome] + docosanoyl-CoA [peroxisome] + 3.2337e-05 prot_P13711 [cytoplasm] => hydrogen peroxide [peroxisome] + trans-docos-2-enoyl-CoA [peroxisome]
   Genes: POX1 [YGL205W]

758. acetyl-CoA C-acyltransferase (cis-tetradec-7-enoyl-CoA) (No1) (r_2289No1)
   coenzyme A [peroxisome] + 3-oxo-cis-hexadec-9-enoyl-CoA [peroxisome] + 1.8769e-05 prot_P27796 [cytoplasm] => acetyl-CoA [peroxisome] + cis-tetradec-7-enoyl-CoA [peroxisome]
   Genes: POT1 [YIL160C]

759. acyl-CoA oxidase (cis-tetradec-7-enoyl-CoA) (No1) (r_2243No1)
   oxygen [peroxisome] + cis-tetradec-7-enoyl-CoA [peroxisome] + 3.2337e-05 prot_P13711 [cytoplasm] => hydrogen peroxide [peroxisome] + trans-2,cis-7-tetradecadienoyl-CoA [peroxisome]
   Genes: POX1 [YGL205W]

760. acetyl-CoA C-acyltransferase (cis-dodec-5-enoyl-CoA) (No1) (r_2290No1)
   coenzyme A [peroxisome] + 3-oxo-cis-tetradec-7-enoyl-CoA [peroxisome] + 1.8769e-05 prot_P27796 [cytoplasm] => acetyl-CoA [peroxisome] + cis-dodec-5-enoyl-CoA [peroxisome]
   Genes: POT1 [YIL160C]

761. acyl-CoA oxidase (cis-dodec-5-enoyl-CoA) (No1) (r_2244No1)
   oxygen [peroxisome] + cis-dodec-5-enoyl-CoA [peroxisome] + 3.2337e-05 prot_P13711 [cytoplasm] => hydrogen peroxide [peroxisome] + trans-2,cis-5-dodecadienoyl-CoA [peroxisome]
   Genes: POX1 [YGL205W]

762. acetyl-CoA C-acyltransferase (cis-dec-3-enoyl-CoA) (No1) (r_2291No1)
   coenzyme A [peroxisome] + 3-oxo-cis-dodec-5-enoyl-CoA [peroxisome] + 1.8769e-05 prot_P27796 [cytoplasm] => acetyl-CoA [peroxisome] + cis-dec-3-enoyl-CoA [peroxisome]
   Genes: POT1 [YIL160C]

763. acetyl-CoA C-acyltransferase (cis-hexadec-7-enoyl-CoA) (No1) (r_2292No1)
   coenzyme A [peroxisome] + 3-oxo-cis-octadec-9-enoyl-CoA [peroxisome] + 1.8769e-05 prot_P27796 [cytoplasm] => acetyl-CoA [peroxisome] + cis-hexadec-7-enoyl-CoA [peroxisome]
   Genes: POT1 [YIL160C]

764. acyl-CoA oxidase (cis-hexadec-7-enoyl-CoA) (No1) (r_2246No1)
   oxygen [peroxisome] + cis-hexadec-7-enoyl-CoA [peroxisome] + 3.2337e-05 prot_P13711 [cytoplasm] => hydrogen peroxide [peroxisome] + trans-2,cis-7-hexadecadienoyl-CoA [peroxisome]
   Genes: POX1 [YGL205W]

765. acetyl-CoA C-acyltransferase (cis-tetradec-5-enoyl-CoA) (No1) (r_2293No1)
   coenzyme A [peroxisome] + 3-oxo-cis-hexadec-7-enoyl-CoA [peroxisome] + 1.8769e-05 prot_P27796 [cytoplasm] => acetyl-CoA [peroxisome] + cis-tetradec-5-enoyl-CoA [peroxisome]
   Genes: POT1 [YIL160C]

766. acyl-CoA oxidase (cis-tetradec-5-enoyl-CoA) (No1) (r_2247No1)
   oxygen [peroxisome] + cis-tetradec-5-enoyl-CoA [peroxisome] + 3.2337e-05 prot_P13711 [cytoplasm] => hydrogen peroxide [peroxisome] + trans-2,cis-5-tetradecadienoyl-CoA [peroxisome]
   Genes: POX1 [YGL205W]

767. acetyl-CoA C-acyltransferase (cis-dodec-3-enoyl-CoA) (No1) (r_2294No1)
   coenzyme A [peroxisome] + 3-oxo-cis-tetradec-5-enoyl-CoA [peroxisome] + 1.8769e-05 prot_P27796 [cytoplasm] => acetyl-CoA [peroxisome] + cis-dodec-3-enoyl-CoA [peroxisome]
   Genes: POT1 [YIL160C]

768. glycerol-3-phosphate acyltransferase (16:1), ER membrane (arm) (arm_r_2309)
   palmitoleoyl-CoA(4-) + glycerol 3-phosphate => pmet_r_2309  (endoplasmic reticulum membrane)
   Genes: SCT1 [YBL011W] or GPT2 [YKR067W]

769. glycerol-3-phosphate acyltransferase (16:1), ER membrane (No1) (r_2309No1)
   0.0030259 prot_P32784 [cytoplasm] + pmet_r_2309 [endoplasmic reticulum membrane] => coenzyme A [endoplasmic reticulum membrane] + 1-acyl-sn-glycerol 3-phosphate (16:1) [endoplasmic reticulum membrane]
   Genes: SCT1 [YBL011W]

770. 1-acyl-sn-glycerol-3-phosphate acyltransferase (1-16:1, 2-16:1), ER membrane (No1) (r_2334No1)
   palmitoleoyl-CoA(4-) [endoplasmic reticulum membrane] + 1-acyl-sn-glycerol 3-phosphate (16:1) [endoplasmic reticulum membrane] + 8.2305e-06 prot_Q08548 [cytoplasm] => coenzyme A [endoplasmic reticulum membrane] + phosphatidate (1-16:1, 2-16:1) [endoplasmic reticulum membrane]
   Genes: ALE1 [YOR175C]

771. 1-acyl-sn-glycerol-3-phosphate acyltransferase (1-16:1, 2-18:1), ER membrane (arm) (arm_r_2335)
   oleoyl-CoA + 1-acyl-sn-glycerol 3-phosphate (16:1) => pmet_r_2335  (endoplasmic reticulum membrane)
   Genes: SLC1 [YDL052C] or ALE1 [YOR175C]

772. 1-acyl-sn-glycerol-3-phosphate acyltransferase (1-16:1, 2-18:1), ER membrane (No1) (r_2335No1)
   0.0037037 prot_P33333 [cytoplasm] + pmet_r_2335 [endoplasmic reticulum membrane] => coenzyme A [endoplasmic reticulum membrane] + phosphatidate (1-16:1, 2-18:1) [endoplasmic reticulum membrane]
   Genes: SLC1 [YDL052C]

773. 1-acyl-sn-glycerol-3-phosphate acyltransferase (1-16:1, 2-18:1), ER membrane (No2) (r_2335No2)
   8.2305e-06 prot_Q08548 [cytoplasm] + pmet_r_2335 [endoplasmic reticulum membrane] => coenzyme A [endoplasmic reticulum membrane] + phosphatidate (1-16:1, 2-18:1) [endoplasmic reticulum membrane]
   Genes: ALE1 [YOR175C]

774. glycerol-3-phosphate acyltransferase (16:1), ER membrane (No2) (r_2309No2)
   0.0030259 prot_P36148 [cytoplasm] + pmet_r_2309 [endoplasmic reticulum membrane] => coenzyme A [endoplasmic reticulum membrane] + 1-acyl-sn-glycerol 3-phosphate (16:1) [endoplasmic reticulum membrane]
   Genes: GPT2 [YKR067W]

775. glycerol-3-phosphate acyltransferase (18:1), ER membrane (No1) (r_2311No1)
   oleoyl-CoA [endoplasmic reticulum membrane] + glycerol 3-phosphate [endoplasmic reticulum membrane] + 0.0030259 prot_P36148 [cytoplasm] => coenzyme A [endoplasmic reticulum membrane] + 1-acyl-sn-glycerol 3-phosphate (18:1) [endoplasmic reticulum membrane]
   Genes: GPT2 [YKR067W]

776. 1-acyl-sn-glycerol-3-phosphate acyltransferase (1-18:1, 2-16:1), ER membrane (No1) (r_2338No1)
   palmitoleoyl-CoA(4-) [endoplasmic reticulum membrane] + 1-acyl-sn-glycerol 3-phosphate (18:1) [endoplasmic reticulum membrane] + 8.2305e-06 prot_Q08548 [cytoplasm] => coenzyme A [endoplasmic reticulum membrane] + phosphatidate (1-18:1, 2-16:1) [endoplasmic reticulum membrane]
   Genes: ALE1 [YOR175C]

777. 1-acyl-sn-glycerol-3-phosphate acyltransferase (1-18:1, 2-18:1), ER membrane (arm) (arm_r_2339)
   oleoyl-CoA + 1-acyl-sn-glycerol 3-phosphate (18:1) => pmet_r_2339  (endoplasmic reticulum membrane)
   Genes: SLC1 [YDL052C] or ALE1 [YOR175C]

778. 1-acyl-sn-glycerol-3-phosphate acyltransferase (1-18:1, 2-18:1), ER membrane (No1) (r_2339No1)
   0.0037037 prot_P33333 [cytoplasm] + pmet_r_2339 [endoplasmic reticulum membrane] => coenzyme A [endoplasmic reticulum membrane] + phosphatidate (1-18:1, 2-18:1) [endoplasmic reticulum membrane]
   Genes: SLC1 [YDL052C]

779. 1-acyl-sn-glycerol-3-phosphate acyltransferase (1-18:1, 2-18:1), ER membrane (No2) (r_2339No2)
   8.2305e-06 prot_Q08548 [cytoplasm] + pmet_r_2339 [endoplasmic reticulum membrane] => coenzyme A [endoplasmic reticulum membrane] + phosphatidate (1-18:1, 2-18:1) [endoplasmic reticulum membrane]
   Genes: ALE1 [YOR175C]

780. dihydroxyacetone phosphate acyltransferase (16:1), ER membrane (arm) (arm_r_2313)
   palmitoleoyl-CoA(4-) + dihydroxyacetone phosphate => pmet_r_2313  (endoplasmic reticulum membrane)
   Genes: SCT1 [YBL011W] or GPT2 [YKR067W]

781. dihydroxyacetone phosphate acyltransferase (16:1), ER membrane (No1) (r_2313No1)
   0.0030259 prot_P32784 [cytoplasm] + pmet_r_2313 [endoplasmic reticulum membrane] => coenzyme A [endoplasmic reticulum membrane] + acylglycerone phosphate (16:1) [endoplasmic reticulum membrane]
   Genes: SCT1 [YBL011W]

782. dihydroxyacetone phosphate acyltransferase (16:1), ER membrane (No2) (r_2313No2)
   0.0030259 prot_P36148 [cytoplasm] + pmet_r_2313 [endoplasmic reticulum membrane] => coenzyme A [endoplasmic reticulum membrane] + acylglycerone phosphate (16:1) [endoplasmic reticulum membrane]
   Genes: GPT2 [YKR067W]

783. dihydroxyacetone phosphate acyltransferase (18:1), ER membrane (No1) (r_2315No1)
   oleoyl-CoA [endoplasmic reticulum membrane] + dihydroxyacetone phosphate [endoplasmic reticulum membrane] + 0.0030259 prot_P36148 [cytoplasm] => coenzyme A [endoplasmic reticulum membrane] + acylglycerone phosphate (18:1) [endoplasmic reticulum membrane]
   Genes: GPT2 [YKR067W]

784. glycerol-3-phosphate acyltransferase (16:0), lipid particle (No1) (r_2316No1)
   glycerol 3-phosphate [lipid particle] + palmitoyl-CoA [lipid particle] + 0.0030259 prot_P36148 [cytoplasm] => coenzyme A [lipid particle] + 1-acyl-sn-glycerol 3-phosphate (16:0) [lipid particle]
   Genes: GPT2 [YKR067W]

785. 1-acyl-sn-glycerol-3-phosphate acyltransferase (1-16:0, 2-18:1), lipid particle (arm) (arm_r_2340)
   oleoyl-CoA + 1-acyl-sn-glycerol 3-phosphate (16:0) => pmet_r_2340  (lipid particle)
   Genes: SLC1 [YDL052C] or TGL4 [YKR089C] or TGL5 [YOR081C]

786. 1-acyl-sn-glycerol-3-phosphate acyltransferase (1-16:0, 2-18:1), lipid particle (No1) (r_2340No1)
   0.0037037 prot_P33333 [cytoplasm] + pmet_r_2340 [lipid particle] => coenzyme A [lipid particle] + phosphatidate (1-16:0, 2-18:1) [lipid particle]
   Genes: SLC1 [YDL052C]

787. 1-acyl-sn-glycerol-3-phosphate acyltransferase (1-16:0, 2-18:1), lipid particle (No2) (r_2340No2)
   pmet_r_2340 [lipid particle] + 2.2584e-05 prot_P36165 [cytoplasm] => coenzyme A [lipid particle] + phosphatidate (1-16:0, 2-18:1) [lipid particle]
   Genes: TGL4 [YKR089C]

788. 1-acyl-sn-glycerol-3-phosphate acyltransferase (1-16:0, 2-18:1), lipid particle (No3) (r_2340No3)
   pmet_r_2340 [lipid particle] + 2.2584e-05 prot_Q12043 [cytoplasm] => coenzyme A [lipid particle] + phosphatidate (1-16:0, 2-18:1) [lipid particle]
   Genes: TGL5 [YOR081C]

789. glycerol-3-phosphate acyltransferase (16:1), lipid particle (No1) (r_2317No1)
   glycerol 3-phosphate [lipid particle] + palmitoleoyl-CoA(4-) [lipid particle] + 0.0030259 prot_P36148 [cytoplasm] => coenzyme A [lipid particle] + 1-acyl-sn-glycerol 3-phosphate (16:1) [lipid particle]
   Genes: GPT2 [YKR067W]

790. 1-acyl-sn-glycerol-3-phosphate acyltransferase (1-16:1, 2-18:1), lipid particle (arm) (arm_r_2341)
   oleoyl-CoA + 1-acyl-sn-glycerol 3-phosphate (16:1) => pmet_r_2341  (lipid particle)
   Genes: SLC1 [YDL052C] or TGL4 [YKR089C] or TGL5 [YOR081C]

791. 1-acyl-sn-glycerol-3-phosphate acyltransferase (1-16:1, 2-18:1), lipid particle (No1) (r_2341No1)
   0.0037037 prot_P33333 [cytoplasm] + pmet_r_2341 [lipid particle] => coenzyme A [lipid particle] + phosphatidate (1-16:1, 2-18:1) [lipid particle]
   Genes: SLC1 [YDL052C]

792. 1-acyl-sn-glycerol-3-phosphate acyltransferase (1-16:1, 2-18:1), lipid particle (No2) (r_2341No2)
   2.2584e-05 prot_P36165 [cytoplasm] + pmet_r_2341 [lipid particle] => coenzyme A [lipid particle] + phosphatidate (1-16:1, 2-18:1) [lipid particle]
   Genes: TGL4 [YKR089C]

793. 1-acyl-sn-glycerol-3-phosphate acyltransferase (1-16:1, 2-18:1), lipid particle (No3) (r_2341No3)
   2.2584e-05 prot_Q12043 [cytoplasm] + pmet_r_2341 [lipid particle] => coenzyme A [lipid particle] + phosphatidate (1-16:1, 2-18:1) [lipid particle]
   Genes: TGL5 [YOR081C]

794. glycerol-3-phosphate acyltransferase (18:0), lipid particle (No1) (r_2318No1)
   glycerol 3-phosphate [lipid particle] + stearoyl-CoA [lipid particle] + 0.0030259 prot_P36148 [cytoplasm] => coenzyme A [lipid particle] + 1-acyl-sn-glycerol 3-phosphate (18:0) [lipid particle]
   Genes: GPT2 [YKR067W]

795. 1-acyl-sn-glycerol-3-phosphate acyltransferase (1-18:0, 2-18:1), lipid particle (arm) (arm_r_2342)
   oleoyl-CoA + 1-acyl-sn-glycerol 3-phosphate (18:0) => pmet_r_2342  (lipid particle)
   Genes: SLC1 [YDL052C] or TGL4 [YKR089C] or TGL5 [YOR081C]

796. 1-acyl-sn-glycerol-3-phosphate acyltransferase (1-18:0, 2-18:1), lipid particle (No1) (r_2342No1)
   0.0037037 prot_P33333 [cytoplasm] + pmet_r_2342 [lipid particle] => coenzyme A [lipid particle] + phosphatidate (1-18:0, 2-18:1) [lipid particle]
   Genes: SLC1 [YDL052C]

797. 1-acyl-sn-glycerol-3-phosphate acyltransferase (1-18:0, 2-18:1), lipid particle (No2) (r_2342No2)
   2.2584e-05 prot_P36165 [cytoplasm] + pmet_r_2342 [lipid particle] => coenzyme A [lipid particle] + phosphatidate (1-18:0, 2-18:1) [lipid particle]
   Genes: TGL4 [YKR089C]

798. 1-acyl-sn-glycerol-3-phosphate acyltransferase (1-18:0, 2-18:1), lipid particle (No3) (r_2342No3)
   2.2584e-05 prot_Q12043 [cytoplasm] + pmet_r_2342 [lipid particle] => coenzyme A [lipid particle] + phosphatidate (1-18:0, 2-18:1) [lipid particle]
   Genes: TGL5 [YOR081C]

799. glycerol-3-phosphate acyltransferase (18:1), lipid particle (No1) (r_2319No1)
   glycerol 3-phosphate [lipid particle] + oleoyl-CoA [lipid particle] + 0.0030259 prot_P36148 [cytoplasm] => coenzyme A [lipid particle] + 1-acyl-sn-glycerol 3-phosphate (18:1) [lipid particle]
   Genes: GPT2 [YKR067W]

800. 1-acyl-sn-glycerol-3-phosphate acyltransferase (1-18:1, 2-18:1), lipid particle (arm) (arm_r_2343)
   oleoyl-CoA + 1-acyl-sn-glycerol 3-phosphate (18:1) => pmet_r_2343  (lipid particle)
   Genes: SLC1 [YDL052C] or TGL4 [YKR089C] or TGL5 [YOR081C]

801. 1-acyl-sn-glycerol-3-phosphate acyltransferase (1-18:1, 2-18:1), lipid particle (No1) (r_2343No1)
   0.0037037 prot_P33333 [cytoplasm] + pmet_r_2343 [lipid particle] => coenzyme A [lipid particle] + phosphatidate (1-18:1, 2-18:1) [lipid particle]
   Genes: SLC1 [YDL052C]

802. 1-acyl-sn-glycerol-3-phosphate acyltransferase (1-18:1, 2-18:1), lipid particle (No2) (r_2343No2)
   2.2584e-05 prot_P36165 [cytoplasm] + pmet_r_2343 [lipid particle] => coenzyme A [lipid particle] + phosphatidate (1-18:1, 2-18:1) [lipid particle]
   Genes: TGL4 [YKR089C]

803. 1-acyl-sn-glycerol-3-phosphate acyltransferase (1-18:1, 2-18:1), lipid particle (No3) (r_2343No3)
   2.2584e-05 prot_Q12043 [cytoplasm] + pmet_r_2343 [lipid particle] => coenzyme A [lipid particle] + phosphatidate (1-18:1, 2-18:1) [lipid particle]
   Genes: TGL5 [YOR081C]

804. dihydroxyacetone phosphate acyltransferase (16:0), lipid particle (No1) (r_2320No1)
   dihydroxyacetone phosphate [lipid particle] + palmitoyl-CoA [lipid particle] + 0.0030259 prot_P36148 [cytoplasm] => coenzyme A [lipid particle] + acylglycerone phosphate (16:0) [lipid particle]
   Genes: GPT2 [YKR067W]

805. dihydroxyacetone phosphate acyltransferase (16:1), lipid particle (No1) (r_2321No1)
   dihydroxyacetone phosphate [lipid particle] + palmitoleoyl-CoA(4-) [lipid particle] + 0.0030259 prot_P36148 [cytoplasm] => coenzyme A [lipid particle] + acylglycerone phosphate (16:1) [lipid particle]
   Genes: GPT2 [YKR067W]

806. dihydroxyacetone phosphate acyltransferase (18:0), lipid particle (No1) (r_2322No1)
   dihydroxyacetone phosphate [lipid particle] + stearoyl-CoA [lipid particle] + 0.0030259 prot_P36148 [cytoplasm] => coenzyme A [lipid particle] + acylglycerone phosphate (18:0) [lipid particle]
   Genes: GPT2 [YKR067W]

807. dihydroxyacetone phosphate acyltransferase (18:1), lipid particle (No1) (r_2323No1)
   dihydroxyacetone phosphate [lipid particle] + oleoyl-CoA [lipid particle] + 0.0030259 prot_P36148 [cytoplasm] => coenzyme A [lipid particle] + acylglycerone phosphate (18:1) [lipid particle]
   Genes: GPT2 [YKR067W]

808. PS decarboxylase (1-16:0, 2-16:1), mitochondrial membrane (No1) (r_2464No1)
   H+ [mitochondrial membrane] + phosphatidyl-L-serine (1-16:0, 2-16:1) [mitochondrial membrane] + 0.0052083 prot_P39006 [cytoplasm] => carbon dioxide [mitochondrial membrane] + phosphatidylethanolamine (1-16:0, 2-16:1) [mitochondrial membrane]
   Genes: PSD1 [YNL169C]

809. PS decarboxylase (1-16:1, 2-16:1), mitochondrial membrane (No1) (r_2465No1)
   H+ [mitochondrial membrane] + phosphatidyl-L-serine (1-16:1, 2-16:1) [mitochondrial membrane] + 0.0052083 prot_P39006 [cytoplasm] => carbon dioxide [mitochondrial membrane] + phosphatidylethanolamine (1-16:1, 2-16:1) [mitochondrial membrane]
   Genes: PSD1 [YNL169C]

810. PS decarboxylase (1-18:0, 2-16:1), mitochondrial membrane (No1) (r_2466No1)
   H+ [mitochondrial membrane] + phosphatidyl-L-serine (1-18:0, 2-16:1) [mitochondrial membrane] + 0.0052083 prot_P39006 [cytoplasm] => carbon dioxide [mitochondrial membrane] + phosphatidylethanolamine (1-18:0, 2-16:1) [mitochondrial membrane]
   Genes: PSD1 [YNL169C]

811. PS decarboxylase (1-18:1, 2-16:1), mitochondrial membrane (No1) (r_2467No1)
   H+ [mitochondrial membrane] + phosphatidyl-L-serine (1-18:1, 2-16:1) [mitochondrial membrane] + 0.0052083 prot_P39006 [cytoplasm] => carbon dioxide [mitochondrial membrane] + phosphatidylethanolamine (1-18:1, 2-16:1) [mitochondrial membrane]
   Genes: PSD1 [YNL169C]

812. PS decarboxylase (1-16:0, 2-18:1), mitochondrial membrane (No1) (r_2468No1)
   H+ [mitochondrial membrane] + phosphatidyl-L-serine (1-16:0, 2-18:1) [mitochondrial membrane] + 0.0052083 prot_P39006 [cytoplasm] => carbon dioxide [mitochondrial membrane] + phosphatidylethanolamine (1-16:0, 2-18:1) [mitochondrial membrane]
   Genes: PSD1 [YNL169C]

813. PS decarboxylase (1-16:1, 2-18:1), mitochondrial membrane (No1) (r_2469No1)
   H+ [mitochondrial membrane] + phosphatidyl-L-serine (1-16:1, 2-18:1) [mitochondrial membrane] + 0.0052083 prot_P39006 [cytoplasm] => carbon dioxide [mitochondrial membrane] + phosphatidylethanolamine (1-16:1, 2-18:1) [mitochondrial membrane]
   Genes: PSD1 [YNL169C]

814. PS decarboxylase (1-18:0, 2-18:1), mitochondrial membrane (No1) (r_2470No1)
   H+ [mitochondrial membrane] + phosphatidyl-L-serine (1-18:0, 2-18:1) [mitochondrial membrane] + 0.0052083 prot_P39006 [cytoplasm] => carbon dioxide [mitochondrial membrane] + phosphatidylethanolamine (1-18:0, 2-18:1) [mitochondrial membrane]
   Genes: PSD1 [YNL169C]

815. PS decarboxylase (1-18:1, 2-18:1), mitochondrial membrane (No1) (r_2471No1)
   H+ [mitochondrial membrane] + phosphatidyl-L-serine (1-18:1, 2-18:1) [mitochondrial membrane] + 0.0052083 prot_P39006 [cytoplasm] => carbon dioxide [mitochondrial membrane] + phosphatidylethanolamine (1-18:1, 2-18:1) [mitochondrial membrane]
   Genes: PSD1 [YNL169C]

816. PS decarboxylase (1-16:0, 2-16:1), Golgi membrane (No1) (r_2472No1)
   phosphatidyl-L-serine (1-16:0, 2-16:1) [Golgi membrane] + H+ [Golgi membrane] + 0.0052083 prot_P53037 [cytoplasm] => carbon dioxide [Golgi membrane] + phosphatidylethanolamine (1-16:0, 2-16:1) [Golgi membrane]
   Genes: PSD2 [YGR170W]

817. PS decarboxylase (1-16:1, 2-16:1), Golgi membrane (No1) (r_2473No1)
   H+ [Golgi membrane] + phosphatidyl-L-serine (1-16:1, 2-16:1) [Golgi membrane] + 0.0052083 prot_P53037 [cytoplasm] => carbon dioxide [Golgi membrane] + phosphatidylethanolamine (1-16:1, 2-16:1) [Golgi membrane]
   Genes: PSD2 [YGR170W]

818. PS decarboxylase (1-18:0, 2-16:1), Golgi membrane (No1) (r_2474No1)
   H+ [Golgi membrane] + phosphatidyl-L-serine (1-18:0, 2-16:1) [Golgi membrane] + 0.0052083 prot_P53037 [cytoplasm] => carbon dioxide [Golgi membrane] + phosphatidylethanolamine (1-18:0, 2-16:1) [Golgi membrane]
   Genes: PSD2 [YGR170W]

819. PS decarboxylase (1-18:1, 2-16:1), Golgi membrane (No1) (r_2475No1)
   H+ [Golgi membrane] + phosphatidyl-L-serine (1-18:1, 2-16:1) [Golgi membrane] + 0.0052083 prot_P53037 [cytoplasm] => carbon dioxide [Golgi membrane] + phosphatidylethanolamine (1-18:1, 2-16:1) [Golgi membrane]
   Genes: PSD2 [YGR170W]

820. PS decarboxylase (1-16:0, 2-18:1), Golgi membrane (No1) (r_2476No1)
   H+ [Golgi membrane] + phosphatidyl-L-serine (1-16:0, 2-18:1) [Golgi membrane] + 0.0052083 prot_P53037 [cytoplasm] => carbon dioxide [Golgi membrane] + phosphatidylethanolamine (1-16:0, 2-18:1) [Golgi membrane]
   Genes: PSD2 [YGR170W]

821. PS decarboxylase (1-16:1, 2-18:1), Golgi membrane (No1) (r_2477No1)
   H+ [Golgi membrane] + phosphatidyl-L-serine (1-16:1, 2-18:1) [Golgi membrane] + 0.0052083 prot_P53037 [cytoplasm] => carbon dioxide [Golgi membrane] + phosphatidylethanolamine (1-16:1, 2-18:1) [Golgi membrane]
   Genes: PSD2 [YGR170W]

822. PS decarboxylase (1-18:0, 2-18:1), Golgi membrane (No1) (r_2478No1)
   H+ [Golgi membrane] + phosphatidyl-L-serine (1-18:0, 2-18:1) [Golgi membrane] + 0.0052083 prot_P53037 [cytoplasm] => carbon dioxide [Golgi membrane] + phosphatidylethanolamine (1-18:0, 2-18:1) [Golgi membrane]
   Genes: PSD2 [YGR170W]

823. PS decarboxylase (1-18:1, 2-18:1), Golgi membrane (No1) (r_2479No1)
   H+ [Golgi membrane] + phosphatidyl-L-serine (1-18:1, 2-18:1) [Golgi membrane] + 0.0052083 prot_P53037 [cytoplasm] => carbon dioxide [Golgi membrane] + phosphatidylethanolamine (1-18:1, 2-18:1) [Golgi membrane]
   Genes: PSD2 [YGR170W]

824. PS decarboxylase (1-16:0, 2-16:1), vacuolar membrane (No1) (r_2480No1)
   phosphatidyl-L-serine (1-16:0, 2-16:1) [vacuolar membrane] + H+ [vacuolar membrane] + 0.0052083 prot_P53037 [cytoplasm] => carbon dioxide [vacuolar membrane] + phosphatidylethanolamine (1-16:0, 2-16:1) [vacuolar membrane]
   Genes: PSD2 [YGR170W]

825. PS decarboxylase (1-16:1, 2-16:1), vacuolar membrane (No1) (r_2481No1)
   H+ [vacuolar membrane] + phosphatidyl-L-serine (1-16:1, 2-16:1) [vacuolar membrane] + 0.0052083 prot_P53037 [cytoplasm] => carbon dioxide [vacuolar membrane] + phosphatidylethanolamine (1-16:1, 2-16:1) [vacuolar membrane]
   Genes: PSD2 [YGR170W]

826. PS decarboxylase (1-18:0, 2-16:1), vacuolar membrane (No1) (r_2482No1)
   H+ [vacuolar membrane] + phosphatidyl-L-serine (1-18:0, 2-16:1) [vacuolar membrane] + 0.0052083 prot_P53037 [cytoplasm] => carbon dioxide [vacuolar membrane] + phosphatidylethanolamine (1-18:0, 2-16:1) [vacuolar membrane]
   Genes: PSD2 [YGR170W]

827. PS decarboxylase (1-18:1, 2-16:1), vacuolar membrane (No1) (r_2483No1)
   H+ [vacuolar membrane] + phosphatidyl-L-serine (1-18:1, 2-16:1) [vacuolar membrane] + 0.0052083 prot_P53037 [cytoplasm] => carbon dioxide [vacuolar membrane] + phosphatidylethanolamine (1-18:1, 2-16:1) [vacuolar membrane]
   Genes: PSD2 [YGR170W]

828. PS decarboxylase (1-16:0, 2-18:1), vacuolar membrane (No1) (r_2484No1)
   H+ [vacuolar membrane] + phosphatidyl-L-serine (1-16:0, 2-18:1) [vacuolar membrane] + 0.0052083 prot_P53037 [cytoplasm] => carbon dioxide [vacuolar membrane] + phosphatidylethanolamine (1-16:0, 2-18:1) [vacuolar membrane]
   Genes: PSD2 [YGR170W]

829. PS decarboxylase (1-16:1, 2-18:1), vacuolar membrane (No1) (r_2485No1)
   H+ [vacuolar membrane] + phosphatidyl-L-serine (1-16:1, 2-18:1) [vacuolar membrane] + 0.0052083 prot_P53037 [cytoplasm] => carbon dioxide [vacuolar membrane] + phosphatidylethanolamine (1-16:1, 2-18:1) [vacuolar membrane]
   Genes: PSD2 [YGR170W]

830. PS decarboxylase (1-18:0, 2-18:1), vacuolar membrane (No1) (r_2486No1)
   H+ [vacuolar membrane] + phosphatidyl-L-serine (1-18:0, 2-18:1) [vacuolar membrane] + 0.0052083 prot_P53037 [cytoplasm] => carbon dioxide [vacuolar membrane] + phosphatidylethanolamine (1-18:0, 2-18:1) [vacuolar membrane]
   Genes: PSD2 [YGR170W]

831. PS decarboxylase (1-18:1, 2-18:1), vacuolar membrane (No1) (r_2487No1)
   H+ [vacuolar membrane] + phosphatidyl-L-serine (1-18:1, 2-18:1) [vacuolar membrane] + 0.0052083 prot_P53037 [cytoplasm] => carbon dioxide [vacuolar membrane] + phosphatidylethanolamine (1-18:1, 2-18:1) [vacuolar membrane]
   Genes: PSD2 [YGR170W]

832. PC phospholipase D (1-16:0, 2-16:1), cell envelope (No1) (r_3104No1)
   phosphatidylcholine (1-16:0, 2-16:1) [cell envelope] + H2O [cell envelope] + 0.00029869 prot_P36126 [cytoplasm] => choline [cell envelope] + H+ [cell envelope] + phosphatidate (1-16:0, 2-16:1) [cell envelope]
   Genes: SPO14 [YKR031C]

833. PC phospholipase D (1-16:1, 2-16:1), cell envelope (No1) (r_3105No1)
   H2O [cell envelope] + phosphatidylcholine (1-16:1, 2-16:1) [cell envelope] + 0.00029869 prot_P36126 [cytoplasm] => choline [cell envelope] + H+ [cell envelope] + phosphatidate (1-16:1, 2-16:1) [cell envelope]
   Genes: SPO14 [YKR031C]

834. PC phospholipase D (1-18:0, 2-16:1), cell envelope (No1) (r_3106No1)
   H2O [cell envelope] + phosphatidylcholine (1-18:0, 2-16:1) [cell envelope] + 0.00029869 prot_P36126 [cytoplasm] => choline [cell envelope] + H+ [cell envelope] + phosphatidate (1-18:0, 2-16:1) [cell envelope]
   Genes: SPO14 [YKR031C]

835. PC phospholipase D (1-18:1, 2-16:1), cell envelope (No1) (r_3107No1)
   H2O [cell envelope] + phosphatidylcholine (1-18:1, 2-16:1) [cell envelope] + 0.00029869 prot_P36126 [cytoplasm] => choline [cell envelope] + H+ [cell envelope] + phosphatidate (1-18:1, 2-16:1) [cell envelope]
   Genes: SPO14 [YKR031C]

836. PC phospholipase D (1-16:0, 2-18:1), cell envelope (No1) (r_3108No1)
   H2O [cell envelope] + phosphatidylcholine (1-16:0, 2-18:1) [cell envelope] + 0.00029869 prot_P36126 [cytoplasm] => choline [cell envelope] + H+ [cell envelope] + phosphatidate (1-16:0, 2-18:1) [cell envelope]
   Genes: SPO14 [YKR031C]

837. PC phospholipase D (1-16:1, 2-18:1), cell envelope (No1) (r_3109No1)
   H2O [cell envelope] + phosphatidylcholine (1-16:1, 2-18:1) [cell envelope] + 0.00029869 prot_P36126 [cytoplasm] => choline [cell envelope] + H+ [cell envelope] + phosphatidate (1-16:1, 2-18:1) [cell envelope]
   Genes: SPO14 [YKR031C]

838. PC phospholipase D (1-18:0, 2-18:1), cell envelope (No1) (r_3110No1)
   H2O [cell envelope] + phosphatidylcholine (1-18:0, 2-18:1) [cell envelope] + 0.00029869 prot_P36126 [cytoplasm] => choline [cell envelope] + H+ [cell envelope] + phosphatidate (1-18:0, 2-18:1) [cell envelope]
   Genes: SPO14 [YKR031C]

839. PC phospholipase D (1-18:1, 2-18:1), cell envelope (No1) (r_3111No1)
   H2O [cell envelope] + phosphatidylcholine (1-18:1, 2-18:1) [cell envelope] + 0.00029869 prot_P36126 [cytoplasm] => choline [cell envelope] + H+ [cell envelope] + phosphatidate (1-18:1, 2-18:1) [cell envelope]
   Genes: SPO14 [YKR031C]

840. DGPP phosphatase (1-16:0, 2-16:1), vacuolar membrane (No1) (r_3224No1)
   H2O [vacuolar membrane] + 1,2-diacylglycerol 3-diphosphate (1-16:0, 2-16:1) [vacuolar membrane] + 2.8735e-06 prot_Q05521 [cytoplasm] => phosphatidate (1-16:0, 2-16:1) [vacuolar membrane] + phosphate [vacuolar membrane] + H+ [vacuolar membrane]
   Genes: DPP1 [YDR284C]

841. PA phosphatase (1-16:0, 2-16:1), vacuolar membrane (No1) (r_2352No1)
   phosphatidate (1-16:0, 2-16:1) [vacuolar membrane] + H2O [vacuolar membrane] + 2.8735e-06 prot_Q05521 [cytoplasm] => phosphate [vacuolar membrane] + diglyceride (1-16:0, 2-16:1) [vacuolar membrane]
   Genes: DPP1 [YDR284C]

842. DGPP phosphatase (1-16:1, 2-16:1), vacuolar membrane (No1) (r_3225No1)
   H2O [vacuolar membrane] + 1,2-diacylglycerol 3-diphosphate (1-16:1, 2-16:1) [vacuolar membrane] + 2.8735e-06 prot_Q05521 [cytoplasm] => phosphate [vacuolar membrane] + phosphatidate (1-16:1, 2-16:1) [vacuolar membrane] + H+ [vacuolar membrane]
   Genes: DPP1 [YDR284C]

843. PA phosphatase (1-16:1, 2-16:1), vacuolar membrane (No1) (r_2354No1)
   H2O [vacuolar membrane] + phosphatidate (1-16:1, 2-16:1) [vacuolar membrane] + 2.8735e-06 prot_Q05521 [cytoplasm] => phosphate [vacuolar membrane] + diglyceride (1-16:1, 2-16:1) [vacuolar membrane]
   Genes: DPP1 [YDR284C]

844. DGPP phosphatase (1-18:0, 2-16:1), vacuolar membrane (No1) (r_3226No1)
   H2O [vacuolar membrane] + 1,2-diacylglycerol 3-diphosphate (1-18:0, 2-16:1) [vacuolar membrane] + 2.8735e-06 prot_Q05521 [cytoplasm] => phosphate [vacuolar membrane] + phosphatidate (1-18:0, 2-16:1) [vacuolar membrane] + H+ [vacuolar membrane]
   Genes: DPP1 [YDR284C]

845. PA phosphatase (1-18:0, 2-16:1), vacuolar membrane (No1) (r_2356No1)
   H2O [vacuolar membrane] + phosphatidate (1-18:0, 2-16:1) [vacuolar membrane] + 2.8735e-06 prot_Q05521 [cytoplasm] => phosphate [vacuolar membrane] + diglyceride (1-18:0, 2-16:1) [vacuolar membrane]
   Genes: DPP1 [YDR284C]

846. DGPP phosphatase (1-18:1, 2-16:1), vacuolar membrane (No1) (r_3227No1)
   H2O [vacuolar membrane] + 1,2-diacylglycerol 3-diphosphate (1-18:1, 2-16:1) [vacuolar membrane] + 2.8735e-06 prot_Q05521 [cytoplasm] => phosphate [vacuolar membrane] + phosphatidate (1-18:1, 2-16:1) [vacuolar membrane] + H+ [vacuolar membrane]
   Genes: DPP1 [YDR284C]

847. PA phosphatase (1-18:1, 2-16:1), vacuolar membrane (No1) (r_2358No1)
   H2O [vacuolar membrane] + phosphatidate (1-18:1, 2-16:1) [vacuolar membrane] + 2.8735e-06 prot_Q05521 [cytoplasm] => phosphate [vacuolar membrane] + diglyceride (1-18:1, 2-16:1) [vacuolar membrane]
   Genes: DPP1 [YDR284C]

848. DGPP phosphatase (1-16:0, 2-18:1), vacuolar membrane (No1) (r_3228No1)
   H2O [vacuolar membrane] + 1,2-diacylglycerol 3-diphosphate (1-16:0, 2-18:1) [vacuolar membrane] + 2.8735e-06 prot_Q05521 [cytoplasm] => phosphate [vacuolar membrane] + phosphatidate (1-16:0, 2-18:1) [vacuolar membrane] + H+ [vacuolar membrane]
   Genes: DPP1 [YDR284C]

849. PA phosphatase (1-16:0, 2-18:1), vacuolar membrane (No1) (r_2353No1)
   H2O [vacuolar membrane] + phosphatidate (1-16:0, 2-18:1) [vacuolar membrane] + 2.8735e-06 prot_Q05521 [cytoplasm] => phosphate [vacuolar membrane] + diglyceride (1-16:0, 2-18:1) [vacuolar membrane]
   Genes: DPP1 [YDR284C]

850. DGPP phosphatase (1-16:1, 2-18:1), vacuolar membrane (No1) (r_3229No1)
   H2O [vacuolar membrane] + 1,2-diacylglycerol 3-diphosphate (1-16:1, 2-18:1) [vacuolar membrane] + 2.8735e-06 prot_Q05521 [cytoplasm] => phosphate [vacuolar membrane] + phosphatidate (1-16:1, 2-18:1) [vacuolar membrane] + H+ [vacuolar membrane]
   Genes: DPP1 [YDR284C]

851. PA phosphatase (1-16:1, 2-18:1), vacuolar membrane (No1) (r_2355No1)
   H2O [vacuolar membrane] + phosphatidate (1-16:1, 2-18:1) [vacuolar membrane] + 2.8735e-06 prot_Q05521 [cytoplasm] => phosphate [vacuolar membrane] + diglyceride (1-16:1, 2-18:1) [vacuolar membrane]
   Genes: DPP1 [YDR284C]

852. DGPP phosphatase (1-18:0, 2-18:1), vacuolar membrane (No1) (r_3230No1)
   H2O [vacuolar membrane] + 1,2-diacylglycerol 3-diphosphate (1-18:0, 2-18:1) [vacuolar membrane] + 2.8735e-06 prot_Q05521 [cytoplasm] => phosphate [vacuolar membrane] + phosphatidate (1-18:0, 2-18:1) [vacuolar membrane] + H+ [vacuolar membrane]
   Genes: DPP1 [YDR284C]

853. PA phosphatase (1-18:0, 2-18:1), vacuolar membrane (No1) (r_2357No1)
   H2O [vacuolar membrane] + phosphatidate (1-18:0, 2-18:1) [vacuolar membrane] + 2.8735e-06 prot_Q05521 [cytoplasm] => phosphate [vacuolar membrane] + diglyceride (1-18:0, 2-18:1) [vacuolar membrane]
   Genes: DPP1 [YDR284C]

854. DGPP phosphatase (1-18:1, 2-18:1), vacuolar membrane (No1) (r_3231No1)
   H2O [vacuolar membrane] + 1,2-diacylglycerol 3-diphosphate (1-18:1, 2-18:1) [vacuolar membrane] + 2.8735e-06 prot_Q05521 [cytoplasm] => phosphate [vacuolar membrane] + phosphatidate (1-18:1, 2-18:1) [vacuolar membrane] + H+ [vacuolar membrane]
   Genes: DPP1 [YDR284C]

855. PA phosphatase (1-18:1, 2-18:1), vacuolar membrane (No1) (r_2359No1)
   H2O [vacuolar membrane] + phosphatidate (1-18:1, 2-18:1) [vacuolar membrane] + 2.8735e-06 prot_Q05521 [cytoplasm] => phosphate [vacuolar membrane] + diglyceride (1-18:1, 2-18:1) [vacuolar membrane]
   Genes: DPP1 [YDR284C]